KBase model GCF_000184705.1: Citrate cycle (TCA cycle)
Organism: Thermaerobacter marianensis DSM 12885
7 reactions and 7 genes.
The model file names no subsystems; reactions are grouped by the subsystem or pathway that their identifiers have in BiGG, VMH, KEGG or MetaCyc, so a group may be only a fragment of its pathway.

1. (S)-malate:NAD+ oxidoreductase (rxn00248_c0), EC 1.1.1.299, 1.1.1.37
   NAD + L-Malate <-> NADH + Oxaloacetate + H+  (cytosol)
   Genes: TMAR_RS06465

2. acetyl-CoA:oxaloacetate C-acetyltransferase (thioester-hydrolysing) (rxn00256_c0), EC 2.3.3.1, 2.3.3.16, 2.3.3.3
   H2O + Acetyl-CoA + Oxaloacetate -> CoA + H+ + Citrate  (cytosol)
   Genes: TMAR_RS06620

3. citrate hydro-lyase (cis-aconitate-forming) (rxn00974_c0), EC 4.2.1.3, 4.2.1.4
   Citrate <-> H2O + cis-Aconitate  (cytosol)
   Genes: TMAR_RS08520

4. isocitrate hydro-lyase (cis-aconitate-forming) (rxn01388_c0), EC 4.2.1.3
   Isocitrate <-> H2O + cis-Aconitate  (cytosol)
   Genes: TMAR_RS08520

5. Succinate:CoA ligase (ADP-forming) (rxn00285_c0), EC 6.2.1.5
   ATP + CoA + Succinate <-> ADP + Phosphate + Succinyl-CoA  (cytosol)
   Genes: TMAR_RS06455 and TMAR_RS06450

6. Isocitrate:NAD+ oxidoreductase (decarboxylating) (rxn00505_c0), EC 1.1.1.286, 1.1.1.41
   NAD + Isocitrate -> NADH + CO2 + 2-Oxoglutarate  (cytosol)
   Genes: TMAR_RS05930

7. (S)-malate hydro-lyase (fumarate-forming) (rxn00799_c0), EC 4.2.1.2
   L-Malate <-> H2O + Fumarate  (cytosol)
   Genes: TMAR_RS08380

Genes: TMAR_RS06465, TMAR_RS06455, TMAR_RS06450, TMAR_RS05930, TMAR_RS08380, TMAR_RS08520, TMAR_RS06620